AGORA2 Enterococcus faecium E1039: Citric acid cycle
Organism: Enterococcus faecium E1039
6 reactions and 8 genes.

1. Malate Dehydrogenase, EC 1.1.1.299, 1.1.1.37
   L-malate + Nicotinamide adenine dinucleotide <-> proton + Nicotinamide adenine dinucleotide - reduced + Oxaloacetate  (cytosol)
   Genes: 645663.4.1016_38.peg or 645663.4.850_38.peg

2. ITP oxaloacetate carboxy lyase adding ITP phosphoenolpyruvate forming, irreversible
   ITP(3-) + Oxaloacetate -> Carbon dioxide + IDP(3-) + Phosphoenolpyruvate  (cytosol)
   Genes: EFME1039_RS10000 or coaC [WP_002287045.1]

3. phosphoenolpyruvate carboxykinase, EC 4.1.1.49
   ATP + Oxaloacetate -> ADP + Carbon dioxide + Phosphoenolpyruvate  (cytosol)
   Genes: 645663.4.110_20.peg

4. malic enzyme (NAD), EC 1.1.1.38
   L-malate + Nicotinamide adenine dinucleotide -> Carbon dioxide + Nicotinamide adenine dinucleotide - reduced + Pyruvate  (cytosol)
   Genes: EFME1039_RS06060 or WP_002295057.1

5. fumarate reductase, EC 1.3.99.1
   Fumarate + Ubiquinol-8 -> Ubiquinone-8 + Succinate  (cytosol)

6. succinate dehydrogenase, EC 1.3.5.2
   Flavin adenine dinucleotide oxidized + Succinate <-> Flavin adenine dinucleotide reduced + Fumarate  (cytosol)
   Genes: EFME1039_RS12005

Genes: 645663.4.1016_38.peg, 645663.4.850_38.peg, EFME1039_RS06060, WP_002295057.1, EFME1039_RS10000, coaC, 645663.4.110_20.peg, EFME1039_RS12005